Amino acids and related molecules in an organism or community that the file does not name
Subsystem of 978 (emmaatlls/git_repository_emma), a genome-scale metabolic model of an organism or community that the file does not name. It holds 7 reactions and 8 genes.
The model file names no subsystems; reactions are grouped by the subsystem or pathway that their identifiers have in BiGG, VMH, KEGG or MetaCyc, so a group may be only a fragment of its pathway.

1. Arginase, EC 3.5.3.1
   L-Arginine + H2O → L Ornithine + Urea  (cytosol)
   Genes: JMOCGI_00680

2. Ornithine transaminase, EC 2.6.1.13
   2-Oxoglutarate + L Ornithine → L-Glutamate 5-semialdehyde + L-Glutamate  (cytosol)
   Genes: JMOCGI_03780

3. Dihydroxy acid dehydratase  2 3 dihydroxy 3 methylpentanoate
   (R)-2,3-Dihydroxy-3-methylpentanoate → R 2 Oxo 3 methylpentanoate + H2O  (cytosol)

4. Isoleucine dehydrogenase, EC 1.4.1.20, 1.4.1.9
   H2O + L-Isoleucine + Nicotinamide adenine dinucleotide ⇌ R 2 Oxo 3 methylpentanoate + H+ + Nicotinamide adenine dinucleotide - reduced + Ammonium  (cytosol)
   Genes: JMOCGI_02129

5. Gamma glutamyltransferase, EC 3.4.19.13
   Reduced glutathione + H2O ⇌ Cys Gly + L-Glutamate  (extracellular space)
   Genes: JMOCGI_03683

6. 3 hydroxyisobutyrate dehydrogenase
   3-Hydroxy-2-methylpropanoate + Nicotinamide adenine dinucleotide → 2-Methyl-3-oxopropanoate + H+ + Nicotinamide adenine dinucleotide - reduced  (cytosol)
   Genes: JMOCGI_00710 or JMOCGI_02931 or JMOCGI_04823

7. Imidazolonepropionase, EC 3.5.2.7
   4-Imidazolone-5-propanoate + H2O → N-Formimidoyl-L-glutamate  (cytosol)
   Genes: JMOCGI_02252